One subsystem of JB_bin_30_pep (JianfengLiu1/Biohydrogen_GEMs_iMeta), a genome-scale metabolic model of an organism or community that the file does not name: 10 reactions and 7 genes.
The model file names no subsystems; reactions are grouped by the subsystem or pathway that their identifiers have in BiGG, VMH, KEGG or MetaCyc, so a group may be only a fragment of its pathway.

1. 2 Methylprop 2 enoyl CoA  2 Methylbut 2 enoyl CoA, EC 4.2.1.17
   Trans-2-Methylbut-2-enoyl-CoA + H2O → (S)-3-Hydroxy-2-methylbutyryl-CoA  (cytosol)
   Genes: JB_bin_30_GM000735

2. 3 hydroxyacyl CoA dehydrogenase  2 Methylacetoacetyl CoA, EC 1.1.1.178, 1.1.1.35
   (S)-3-Hydroxy-2-methylbutyryl-CoA + Nicotinamide adenine dinucleotide ⇌ 2-Methyl-3-acetoacetyl-CoA + H+ + Nicotinamide adenine dinucleotide - reduced  (cytosol)
   Genes: JB_bin_30_GM001203

3. 2-Methylacetyl-CoA thiolase, EC 2.3.1.16, 2.3.1.9
   2-Methyl-3-acetoacetyl-CoA + Coenzyme A → Acetyl-CoA + Propanoyl-CoA  (cytosol)

4. Methylcrotonoyl-CoA carboxylase, EC 6.4.1.4
   3-Methylbut-2-enoyl-CoA + ATP + Bicarbonate → 3-Methylglutaconyl-CoA + ADP + H+ + Phosphate  (cytosol)
   Genes: JB_bin_30_GM000736 or (JB_bin_30_GM000710 and JB_bin_30_GM000736)

5. Methylglutaconyl-CoA hydratase, EC 4.2.1.18
   3-Methylglutaconyl-CoA + H2O ⇌ Hydroxymethylglutaryl CoA  (cytosol)
   Genes: JB_bin_30_GM000735

6. 2-oxoisovalerate dehydrogenase (acylating; 4-methyl-2-oxopentaoate), EC 1.2.1.25
   4-Methyl-2-oxopentanoate + Coenzyme A + Nicotinamide adenine dinucleotide ⇌ CO2 + Isovaleryl-CoA + Nicotinamide adenine dinucleotide - reduced  (cytosol)
   Genes: JB_bin_30_GM001342 or (JB_bin_30_GM001342 and JB_bin_30_GM001343) or (JB_bin_30_GM000650 and JB_bin_30_GM001342 and JB_bin_30_GM001343)

7. 2-oxoisovalerate dehydrogenase (acylating; 3-methyl-2-oxobutanoate), EC 1.2.1.25
   3-Methyl-2-oxobutanoate + Coenzyme A + Nicotinamide adenine dinucleotide → CO2 + Isobutyryl-CoA + Nicotinamide adenine dinucleotide - reduced  (cytosol)
   Genes: JB_bin_30_GM001342 or (JB_bin_30_GM001342 and JB_bin_30_GM001343) or (JB_bin_30_GM000650 and JB_bin_30_GM001342 and JB_bin_30_GM001343)

8. R02661
   Flavin adenine dinucleotide oxidized + Isobutyryl-CoA ⇌ 2-Methylprop-2-enoyl-CoA + Flavin adenine dinucleotide reduced  (cytosol)

9. 3-hydroxyacyl-CoA dehydratase (3-hydroxyisobutyryl-CoA) (mitochondria), EC 4.2.1.17
   2-Methylprop-2-enoyl-CoA + H2O → (S)-3-Hydroxyisobutyryl-CoA  (cytosol)
   Genes: JB_bin_30_GM000735

10. 2-oxoisovalerate dehydrogenase (acylating; 3-methyl-2-oxopentanoate), EC 1.2.1.25
   (S)-3-Methyl-2-oxopentanoate + Coenzyme A + Nicotinamide adenine dinucleotide → 2-Methylbutanoyl-CoA + CO2 + Nicotinamide adenine dinucleotide - reduced  (cytosol)
   Genes: JB_bin_30_GM001342 or (JB_bin_30_GM001342 and JB_bin_30_GM001343) or (JB_bin_30_GM000650 and JB_bin_30_GM001342 and JB_bin_30_GM001343)

Genes: JB_bin_30_GM000735, JB_bin_30_GM001203, JB_bin_30_GM000736, JB_bin_30_GM000710, JB_bin_30_GM001342, JB_bin_30_GM001343, JB_bin_30_GM000650

Subsystem: Valine, leucine and isoleucine degradation